Threonine and Lysine Metabolism in an organism or community that the file does not name
Subsystem of mutant_icd (IdunBurgos/SteadierCom-Case-Studies), a genome-scale metabolic model of an organism or community that the file does not name. It holds 20 reactions and 24 genes.
The model file names no subsystems; reactions are grouped by the subsystem or pathway that their identifiers have in BiGG, VMH, KEGG or MetaCyc, so a group may be only a fragment of its pathway.

1. Succinyl-diaminopimelate desuccinylase (SDPDS), EC 3.5.1.18
   H2O + N-Succinyl-LL-2,6-diaminoheptanedioate → LL-2,6-Diaminoheptanedioate + Succinate  (cytosol)
   Genes: dapE

2. Diaminopimelate epimerase (DAPE), EC 5.1.1.7
   LL-2,6-Diaminoheptanedioate ⇌ Meso-2,6-Diaminoheptanedioate  (cytosol)
   Genes: dapF

3. Diaminopimelate decarboxylase (DAPDC), EC 4.1.1.20
   Meso-2,6-Diaminoheptanedioate + H+ → CO2 + L-Lysine  (cytosol)
   Genes: lysA

4. Lysine 2,3-aminomutase (LYSAM), EC 5.4.3.2
   L-Lysine ⇌ (3S)-3,6-Diaminohexanoate  (cytosol)
   Genes: epmB

5. Lysine decarboxylase (LYSDC), EC 4.1.1.18
   H+ + L-Lysine → 1,5-Diaminopentane + CO2  (cytosol)
   Genes: ldcC or cadA

6. Homoserine kinase (HSK), EC 2.7.1.39
   ATP + L-Homoserine → ADP + H+ + O-Phospho-L-homoserine  (cytosol)
   Genes: thrB

7. Threonine synthase (THRS), EC 4.2.3.1
   H2O + O-Phospho-L-homoserine → Phosphate + L-Threonine  (cytosol)
   Genes: thrC

8. Threonine aldolase (THRA), EC 4.1.2.5, 4.1.2.48
   L-Threonine → Acetaldehyde + Glycine  (cytosol)
   Genes: glyA or ltaE

9. Succinyldiaminopimelate transaminase (SDPTA), EC 2.6.1.17
   2-Oxoglutarate + N-Succinyl-LL-2,6-diaminoheptanedioate ⇌ L-Glutamate + N-Succinyl-2-L-amino-6-oxoheptanedioate  (cytosol)
   Genes: argD or puuE or astC or gabT or serC

10. Aspartate kinase (ASPK), EC 2.7.2.4
   L-Aspartate + ATP ⇌ 4-Phospho-L-aspartate + ADP  (cytosol)
   Genes: thrA

11. Aspartate-semialdehyde dehydrogenase (ASAD), EC 1.2.1.11
   L-Aspartate 4-semialdehyde + NADP+ + Phosphate ⇌ 4-Phospho-L-aspartate + H+ + NADPH  (cytosol)
   Genes: asd

12. Homoserine dehydrogenase (NADPH) (HSDy), EC 1.1.1.3
   L-Homoserine + NADP+ ⇌ L-Aspartate 4-semialdehyde + H+ + NADPH  (cytosol)
   Genes: thrA

13. Dihydrodipicolinate synthase (DHDPS)
   L-Aspartate 4-semialdehyde + Pyruvate → 2,3-Dihydrodipicolinate + 2 H2O + H+  (cytosol)
   Genes: dapA

14. Dihydrodipicolinate reductase (NADPH) (DHDPRy), EC 1.3.1.26
   2,3-Dihydrodipicolinate + H+ + NADPH → NADP+ + 2,3,4,5-Tetrahydrodipicolinate  (cytosol)
   Genes: dapB

15. Tetrahydrodipicolinate succinylase (THDPS), EC 2.3.1.117
   H2O + Succinyl-CoA + 2,3,4,5-Tetrahydrodipicolinate → CoA + N-Succinyl-2-L-amino-6-oxoheptanedioate  (cytosol)
   Genes: dapD

16. Phospho-L-threonine phosphatase (periplasmic) (PTHRpp), EC 3.1.3
   H2O + L-Threonine O-3-phosphate → Phosphate + L-Threonine  (periplasm)
   Genes: aphA or phoA

17. L-allo-Threonine Aldolase (THRA2)
   L-Allo-threonine → Acetaldehyde + Glycine  (cytosol)
   Genes: glyA or ltaE

18. L-allo-threonine dehydrogenase (ATHRDHr), EC 1.1.1.381
   L-Allo-threonine + NADP+ ⇌ L-2-Amino-3-oxobutanoate + H+ + NADPH  (cytosol)
   Genes: ydfG

19. L-2-amino-3-oxobutanoate decarboxylation (spontaneous) (AOBUTDs), EC 1.1.1.381
   L-2-Amino-3-oxobutanoate + H+ → Aminoacetone + CO2  (cytosol)
   Genes: none (spontaneous)

20. Aminopropanol dehydrogenase reversible (APPLDHr), EC 2.3.1.37, 1.1.1.75
   Aminoacetone + H+ + NADH ⇌ 1-Aminopropan-2-ol + NAD+  (cytosol)
   Genes: gldA

Genes: epmB, dapE, dapF, dapB, thrB, argD, puuE, astC, gabT, serC, thrC, dapA, thrA, asd, lysA, aphA, phoA, ldcC, cadA, dapD, glyA, ltaE, ydfG, gldA